One subsystem of Model Exported from COBRA Toolbox (hongzhonglu/yeast_GEM_multi_omics_analysis), a genome-scale metabolic model of Saccharomyces cerevisiae S288C: 164 reactions and 26 genes.

1. alcohol dehydrogenase (glycerol, NADP)
   D-glyceraldehyde + H+ + NADPH => glycerol + NADP(+)  (cytoplasm)
   Genes: YPR1 or GRE3

2. glycerol kinase
   ATP + glycerol => ADP + glycerol 3-phosphate + H+  (cytoplasm)
   Genes: GUT1

3. glycerol-3-phosphatase
   glycerol 3-phosphate + H2O => glycerol + phosphate  (cytoplasm)
   Genes: GPP2 or GPP1

4. dihydroxyacetone kinase
   ATP + glycerone => ADP + dihydroxyacetone phosphate + H+  (cytoplasm)
   Genes: DAK2 or DAK1

5. glycerol-3-phosphate acyltransferase (16:0), ER membrane
   2 H+ + palmitoyl-CoA + glycerol 3-phosphate => CoA + 1-acyl-sn-glycerol 3-phosphate (16:0)  (cytoplasm)
   Genes: SCT1 or GPT2
   Note: model.S(1281,1000) curated (PR #222)

6. 1-acyl-sn-glycerol-3-phosphate acyltransferase (1-16:0, 2-16:1), ER membrane
   palmitoleoyl-CoA(4-) + 1-acyl-sn-glycerol 3-phosphate (16:0) => CoA + phosphatidate (1-16:0, 2-16:1)  (cytoplasm)
   Genes: ALE1

7. PA phosphatase (1-16:0, 2-16:1), ER membrane
   H2O + phosphatidate (1-16:0, 2-16:1) => 2 H+ + phosphate + diglyceride (1-16:0, 2-16:1)  (cytoplasm)
   Genes: PAH1
   Note: model.S(1281,1036) curated (PR #222)

8. diacylglycerol acyltransferase (1-16:0, 2-16:1, 3-16:0), ER membrane
   palmitoyl-CoA + diglyceride (1-16:0, 2-16:1) => CoA + triglyceride (1-16:0, 2-16:1, 3-16:0)  (cytoplasm)
   Genes: ARE1 or ARE2 or DGA1

9. diacylglycerol acyltransferase (1-16:0, 2-16:1, 3-16:1), ER membrane
   palmitoleoyl-CoA(4-) + diglyceride (1-16:0, 2-16:1) => CoA + triglyceride (1-16:0, 2-16:1, 3-16:1)  (cytoplasm)
   Genes: ARE1 or ARE2 or DGA1

10. diacylglycerol acyltransferase (1-16:0, 2-16:1, 3-18:0), ER membrane
   stearoyl-CoA + diglyceride (1-16:0, 2-16:1) => CoA + triglyceride (1-16:0, 2-16:1, 3-18:0)  (cytoplasm)
   Genes: ARE1 or ARE2 or DGA1

11. diacylglycerol acyltransferase (1-16:0, 2-16:1, 3-18:1), ER membrane
   oleoyl-CoA + diglyceride (1-16:0, 2-16:1) => CoA + triglyceride (1-16:0, 2-16:1, 3-18:1)  (cytoplasm)
   Genes: ARE1 or ARE2 or DGA1

12. PC (1-18:1, 2-18:1) diacylglycerol (1-16:0, 2-16:1) acyltransferase, ER membrane
   diglyceride (1-16:0, 2-16:1) + phosphatidylcholine (1-18:1, 2-18:1) <=> triglyceride (1-16:0, 2-16:1, 3-18:1) + 1-acylglycerophosphocholine (18:1)  (cytoplasm)
   Genes: LRO1

13. 1-acyl-sn-glycerol-3-phosphate acyltransferase (1-16:0, 2-18:1), ER membrane
   oleoyl-CoA + 1-acyl-sn-glycerol 3-phosphate (16:0) => CoA + phosphatidate (1-16:0, 2-18:1)  (cytoplasm)
   Genes: SLC1 or ALE1

14. PA phosphatase (1-16:0, 2-18:1), ER membrane
   H2O + phosphatidate (1-16:0, 2-18:1) => 2 H+ + phosphate + diglyceride (1-16:0, 2-18:1)  (cytoplasm)
   Genes: PAH1
   Note: model.S(1281,1037) curated (PR #222)

15. diacylglycerol acyltransferase (1-16:0, 2-18:1, 3-16:0), ER membrane
   palmitoyl-CoA + diglyceride (1-16:0, 2-18:1) => CoA + triglyceride (1-16:0, 2-18:1, 3-16:0)  (cytoplasm)
   Genes: ARE1 or ARE2 or DGA1

16. diacylglycerol acyltransferase (1-16:0, 2-18:1, 3-16:1), ER membrane
   palmitoleoyl-CoA(4-) + diglyceride (1-16:0, 2-18:1) => CoA + triglyceride (1-16:0, 2-18:1, 3-16:1)  (cytoplasm)
   Genes: ARE1 or ARE2 or DGA1

17. diacylglycerol acyltransferase (1-16:0, 2-18:1, 3-18:0), ER membrane
   stearoyl-CoA + diglyceride (1-16:0, 2-18:1) => CoA + triglyceride (1-16:0, 2-18:1, 3-18:0)  (cytoplasm)
   Genes: ARE1 or ARE2 or DGA1

18. diacylglycerol acyltransferase (1-16:0, 2-18:1, 3-18:1), ER membrane
   oleoyl-CoA + diglyceride (1-16:0, 2-18:1) => CoA + triglyceride (1-16:0, 2-18:1, 3-18:1)  (cytoplasm)
   Genes: ARE1 or ARE2 or DGA1

19. glycerol-3-phosphate acyltransferase (16:1), ER membrane
   2 H+ + palmitoleoyl-CoA(4-) + glycerol 3-phosphate => CoA + 1-acyl-sn-glycerol 3-phosphate (16:1)  (cytoplasm)
   Genes: SCT1 or GPT2
   Note: model.S(1281,1001) curated (PR #222)

20. 1-acyl-sn-glycerol-3-phosphate acyltransferase (1-16:1, 2-16:1), ER membrane
   palmitoleoyl-CoA(4-) + 1-acyl-sn-glycerol 3-phosphate (16:1) => CoA + phosphatidate (1-16:1, 2-16:1)  (cytoplasm)
   Genes: ALE1

21. PA phosphatase (1-16:1, 2-16:1), ER membrane
   H2O + phosphatidate (1-16:1, 2-16:1) => 2 H+ + phosphate + diglyceride (1-16:1, 2-16:1)  (cytoplasm)
   Genes: PAH1
   Note: model.S(1281,1038) curated (PR #222)

22. diacylglycerol acyltransferase (1-16:1, 2-16:1, 3-16:0), ER membrane
   palmitoyl-CoA + diglyceride (1-16:1, 2-16:1) => CoA + triglyceride (1-16:1, 2-16:1, 3-16:0)  (cytoplasm)
   Genes: ARE1 or ARE2 or DGA1

23. diacylglycerol acyltransferase (1-16:1, 2-16:1, 3-16:1), ER membrane
   palmitoleoyl-CoA(4-) + diglyceride (1-16:1, 2-16:1) => CoA + triglyceride (1-16:1, 2-16:1, 3-16:1)  (cytoplasm)
   Genes: ARE1 or ARE2 or DGA1

24. PC (1-18:0, 2-16:1) diacylglycerol (1-16:1, 2-16:1) acyltransferase, ER membrane
   diglyceride (1-16:1, 2-16:1) + phosphatidylcholine (1-18:0, 2-16:1) <=> triglyceride (1-16:1, 2-16:1, 3-16:1) + 1-acylglycerophosphocholine (18:0)  (cytoplasm)
   Genes: LRO1

25. diacylglycerol acyltransferase (1-16:1, 2-16:1, 3-18:0), ER membrane
   stearoyl-CoA + diglyceride (1-16:1, 2-16:1) => CoA + triglyceride (1-16:1, 2-16:1, 3-18:0)  (cytoplasm)
   Genes: ARE1 or ARE2 or DGA1

26. diacylglycerol acyltransferase (1-16:1, 2-16:1, 3-18:1), ER membrane
   oleoyl-CoA + diglyceride (1-16:1, 2-16:1) => CoA + triglyceride (1-16:1, 2-16:1, 3-18:1)  (cytoplasm)
   Genes: ARE1 or ARE2 or DGA1

27. 1-acyl-sn-glycerol-3-phosphate acyltransferase (1-16:1, 2-18:1), ER membrane
   oleoyl-CoA + 1-acyl-sn-glycerol 3-phosphate (16:1) => CoA + phosphatidate (1-16:1, 2-18:1)  (cytoplasm)
   Genes: SLC1 or ALE1

28. PA phosphatase (1-16:1, 2-18:1), ER membrane
   H2O + phosphatidate (1-16:1, 2-18:1) => 2 H+ + phosphate + diglyceride (1-16:1, 2-18:1)  (cytoplasm)
   Genes: PAH1
   Note: model.S(1281,1039) curated (PR #222)

29. diacylglycerol acyltransferase (1-16:1, 2-18:1, 3-16:0), ER membrane
   palmitoyl-CoA + diglyceride (1-16:1, 2-18:1) => CoA + triglyceride (1-16:1, 2-18:1, 3-16:0)  (cytoplasm)
   Genes: ARE1 or ARE2 or DGA1

30. diacylglycerol acyltransferase (1-16:1, 2-18:1, 3-16:1), ER membrane
   palmitoleoyl-CoA(4-) + diglyceride (1-16:1, 2-18:1) => CoA + triglyceride (1-16:1, 2-18:1, 3-16:1)  (cytoplasm)
   Genes: ARE1 or ARE2 or DGA1

31. diacylglycerol acyltransferase (1-16:1, 2-18:1, 3-18:0), ER membrane
   stearoyl-CoA + diglyceride (1-16:1, 2-18:1) => CoA + triglyceride (1-16:1, 2-18:1, 3-18:0)  (cytoplasm)
   Genes: ARE1 or ARE2 or DGA1

32. diacylglycerol acyltransferase (1-16:1, 2-18:1, 3-18:1), ER membrane
   oleoyl-CoA + diglyceride (1-16:1, 2-18:1) => CoA + triglyceride (1-16:1, 2-18:1, 3-18:1)  (cytoplasm)
   Genes: ARE1 or ARE2 or DGA1

33. glycerol-3-phosphate acyltransferase (18:0), ER membrane
   2 H+ + stearoyl-CoA + glycerol 3-phosphate => CoA + 1-acyl-sn-glycerol 3-phosphate (18:0)  (cytoplasm)
   Genes: GPT2
   Note: model.S(1281,1002) curated (PR #222)

34. 1-acyl-sn-glycerol-3-phosphate acyltransferase (1-18:0, 2-16:1), ER membrane
   palmitoleoyl-CoA(4-) + 1-acyl-sn-glycerol 3-phosphate (18:0) => CoA + phosphatidate (1-18:0, 2-16:1)  (cytoplasm)
   Genes: ALE1

35. PA phosphatase (1-18:0, 2-16:1), ER membrane
   H2O + phosphatidate (1-18:0, 2-16:1) => 2 H+ + phosphate + diglyceride (1-18:0, 2-16:1)  (cytoplasm)
   Genes: PAH1
   Note: model.S(1281,1040) curated (PR #222)

36. diacylglycerol acyltransferase (1-18:0, 2-16:1, 3-16:0), ER membrane
   palmitoyl-CoA + diglyceride (1-18:0, 2-16:1) => CoA + triglyceride (1-18:0, 2-16:1, 3-16:0)  (cytoplasm)
   Genes: ARE1 or ARE2 or DGA1

37. diacylglycerol acyltransferase (1-18:0, 2-16:1, 3-16:1), ER membrane
   palmitoleoyl-CoA(4-) + diglyceride (1-18:0, 2-16:1) => CoA + triglyceride (1-18:0, 2-16:1, 3-16:1)  (cytoplasm)
   Genes: ARE1 or ARE2 or DGA1

38. diacylglycerol acyltransferase (1-18:0, 2-16:1, 3-18:0), ER membrane
   stearoyl-CoA + diglyceride (1-18:0, 2-16:1) => CoA + triglyceride (1-18:0, 2-16:1, 3-18:0)  (cytoplasm)
   Genes: ARE1 or ARE2 or DGA1

39. diacylglycerol acyltransferase (1-18:0, 2-16:1, 3-18:1), ER membrane
   oleoyl-CoA + diglyceride (1-18:0, 2-16:1) => CoA + triglyceride (1-18:0, 2-16:1, 3-18:1)  (cytoplasm)
   Genes: ARE1 or ARE2 or DGA1

40. 1-acyl-sn-glycerol-3-phosphate acyltransferase (1-18:0, 2-18:1), ER membrane
   oleoyl-CoA + 1-acyl-sn-glycerol 3-phosphate (18:0) => CoA + phosphatidate (1-18:0, 2-18:1)  (cytoplasm)
   Genes: SLC1 or ALE1

41. PA phosphatase (1-18:0, 2-18:1), ER membrane
   H2O + phosphatidate (1-18:0, 2-18:1) => 2 H+ + phosphate + diglyceride (1-18:0, 2-18:1)  (cytoplasm)
   Genes: PAH1
   Note: model.S(1281,1041) curated (PR #222)

42. diacylglycerol acyltransferase (1-18:0, 2-18:1, 3-16:0), ER membrane
   palmitoyl-CoA + diglyceride (1-18:0, 2-18:1) => CoA + triglyceride (1-18:0, 2-18:1, 3-16:0)  (cytoplasm)
   Genes: ARE1 or ARE2 or DGA1

43. diacylglycerol acyltransferase (1-18:0, 2-18:1, 3-16:1), ER membrane
   palmitoleoyl-CoA(4-) + diglyceride (1-18:0, 2-18:1) => CoA + triglyceride (1-18:0, 2-18:1, 3-16:1)  (cytoplasm)
   Genes: ARE1 or ARE2 or DGA1

44. diacylglycerol acyltransferase (1-18:0, 2-18:1, 3-18:0), ER membrane
   stearoyl-CoA + diglyceride (1-18:0, 2-18:1) => CoA + triglyceride (1-18:0, 2-18:1, 3-18:0)  (cytoplasm)
   Genes: ARE1 or ARE2 or DGA1

45. diacylglycerol acyltransferase (1-18:0, 2-18:1, 3-18:1), ER membrane
   oleoyl-CoA + diglyceride (1-18:0, 2-18:1) => CoA + triglyceride (1-18:0, 2-18:1, 3-18:1)  (cytoplasm)
   Genes: ARE1 or ARE2 or DGA1

46. glycerol-3-phosphate acyltransferase (18:1), ER membrane
   2 H+ + oleoyl-CoA + glycerol 3-phosphate => CoA + 1-acyl-sn-glycerol 3-phosphate (18:1)  (cytoplasm)
   Genes: GPT2
   Note: model.S(1281,1003) curated (PR #222)

47. 1-acyl-sn-glycerol-3-phosphate acyltransferase (1-18:1, 2-18:1), ER membrane
   oleoyl-CoA + 1-acyl-sn-glycerol 3-phosphate (18:1) => CoA + phosphatidate (1-18:1, 2-18:1)  (cytoplasm)
   Genes: SLC1 or ALE1

48. PA phosphatase (1-18:1, 2-18:1), ER membrane
   H2O + phosphatidate (1-18:1, 2-18:1) => 2 H+ + phosphate + diglyceride (1-18:1, 2-18:1)  (cytoplasm)
   Genes: PAH1
   Note: model.S(1281,1043) curated (PR #222)

49. diacylglycerol acyltransferase (1-18:1, 2-18:1, 3-16:0), ER membrane
   palmitoyl-CoA + diglyceride (1-18:1, 2-18:1) => CoA + triglyceride (1-18:1, 2-18:1, 3-16:0)  (cytoplasm)
   Genes: ARE1 or ARE2 or DGA1

50. diacylglycerol acyltransferase (1-18:1, 2-18:1, 3-16:1), ER membrane
   palmitoleoyl-CoA(4-) + diglyceride (1-18:1, 2-18:1) => CoA + triglyceride (1-18:1, 2-18:1, 3-16:1)  (cytoplasm)
   Genes: ARE1 or ARE2 or DGA1

51. diacylglycerol acyltransferase (1-18:1, 2-18:1, 3-18:0), ER membrane
   stearoyl-CoA + diglyceride (1-18:1, 2-18:1) => CoA + triglyceride (1-18:1, 2-18:1, 3-18:0)  (cytoplasm)
   Genes: ARE1 or ARE2 or DGA1

52. diacylglycerol acyltransferase (1-18:1, 2-18:1, 3-18:1), ER membrane
   oleoyl-CoA + diglyceride (1-18:1, 2-18:1) => CoA + triglyceride (1-18:1, 2-18:1, 3-18:1)  (cytoplasm)
   Genes: ARE1 or ARE2 or DGA1

53. dihydroxyacetone phosphate acyltransferase (16:0), ER membrane
   2 H+ + palmitoyl-CoA + dihydroxyacetone phosphate => CoA + acylglycerone phosphate (16:0)  (cytoplasm)
   Genes: SCT1 or GPT2
   Note: model.S(1281,1004) curated (PR #222)

54. dihydroxyacetone phosphate acyltransferase (16:1), ER membrane
   2 H+ + palmitoleoyl-CoA(4-) + dihydroxyacetone phosphate => CoA + acylglycerone phosphate (16:1)  (cytoplasm)
   Genes: SCT1 or GPT2
   Note: model.S(1281,1005) curated (PR #222)

55. dihydroxyacetone phosphate acyltransferase (18:0), ER membrane
   2 H+ + stearoyl-CoA + dihydroxyacetone phosphate => CoA + acylglycerone phosphate (18:0)  (cytoplasm)
   Genes: GPT2
   Note: model.S(1281,1006) curated (PR #222)

56. dihydroxyacetone phosphate acyltransferase (18:1), ER membrane
   2 H+ + oleoyl-CoA + dihydroxyacetone phosphate => CoA + acylglycerone phosphate (18:1)  (cytoplasm)
   Genes: GPT2
   Note: model.S(1281,1007) curated (PR #222)

57. glycerol-3-phosphate acyltransferase (16:0), lipid particle
   glycerol 3-phosphate + 2 H+ + palmitoyl-CoA => CoA + 1-acyl-sn-glycerol 3-phosphate (16:0)  (cytoplasm)
   Genes: GPT2
   Note: model.S(1281,1008) curated (PR #222)

58. 1-acyl-sn-glycerol-3-phosphate acyltransferase (1-16:0, 2-18:1), lipid particle
   oleoyl-CoA + 1-acyl-sn-glycerol 3-phosphate (16:0) => CoA + phosphatidate (1-16:0, 2-18:1)  (cytoplasm)
   Genes: SLC1 or TGL4 or TGL5

59. glycerol-3-phosphate acyltransferase (16:1), lipid particle
   glycerol 3-phosphate + 2 H+ + palmitoleoyl-CoA(4-) => CoA + 1-acyl-sn-glycerol 3-phosphate (16:1)  (cytoplasm)
   Genes: GPT2
   Note: model.S(1281,1009) curated (PR #222)

60. 1-acyl-sn-glycerol-3-phosphate acyltransferase (1-16:1, 2-18:1), lipid particle
   oleoyl-CoA + 1-acyl-sn-glycerol 3-phosphate (16:1) => CoA + phosphatidate (1-16:1, 2-18:1)  (cytoplasm)
   Genes: SLC1 or TGL4 or TGL5

61. glycerol-3-phosphate acyltransferase (18:0), lipid particle
   glycerol 3-phosphate + 2 H+ + stearoyl-CoA => CoA + 1-acyl-sn-glycerol 3-phosphate (18:0)  (cytoplasm)
   Genes: GPT2
   Note: model.S(1281,1010) curated (PR #222)

62. 1-acyl-sn-glycerol-3-phosphate acyltransferase (1-18:0, 2-18:1), lipid particle
   oleoyl-CoA + 1-acyl-sn-glycerol 3-phosphate (18:0) => CoA + phosphatidate (1-18:0, 2-18:1)  (cytoplasm)
   Genes: SLC1 or TGL4 or TGL5

63. glycerol-3-phosphate acyltransferase (18:1), lipid particle
   glycerol 3-phosphate + 2 H+ + oleoyl-CoA => CoA + 1-acyl-sn-glycerol 3-phosphate (18:1)  (cytoplasm)
   Genes: GPT2
   Note: model.S(1281,1011) curated (PR #222)

64. 1-acyl-sn-glycerol-3-phosphate acyltransferase (1-18:1, 2-18:1), lipid particle
   oleoyl-CoA + 1-acyl-sn-glycerol 3-phosphate (18:1) => CoA + phosphatidate (1-18:1, 2-18:1)  (cytoplasm)
   Genes: SLC1 or TGL4 or TGL5

65. dihydroxyacetone phosphate acyltransferase (16:0), lipid particle
   dihydroxyacetone phosphate + 2 H+ + palmitoyl-CoA => CoA + acylglycerone phosphate (16:0)  (cytoplasm)
   Genes: GPT2
   Note: model.S(605,1012) curated (PR #222)

66. dihydroxyacetone phosphate acyltransferase (16:1), lipid particle
   dihydroxyacetone phosphate + 2 H+ + palmitoleoyl-CoA(4-) => CoA + acylglycerone phosphate (16:1)  (cytoplasm)
   Genes: GPT2
   Note: model.S(605,1013) curated (PR #222)

67. dihydroxyacetone phosphate acyltransferase (18:0), lipid particle
   dihydroxyacetone phosphate + 2 H+ + stearoyl-CoA => CoA + acylglycerone phosphate (18:0)  (cytoplasm)
   Genes: GPT2
   Note: model.S(605,1014) curated (PR #222)

68. dihydroxyacetone phosphate acyltransferase (18:1), lipid particle
   dihydroxyacetone phosphate + 2 H+ + oleoyl-CoA => CoA + acylglycerone phosphate (18:1)  (cytoplasm)
   Genes: GPT2
   Note: model.S(605,1015) curated (PR #222)

69. PA phosphatase (1-18:1, 2-16:1), ER membrane
   H2O + phosphatidate (1-18:1, 2-16:1) => 2 H+ + phosphate + diglyceride (1-18:1, 2-16:1)  (cytoplasm)
   Genes: PAH1
   Note: model.S(1281,1042) curated (PR #222)

70. diacylglycerol acyltransferase (1-18:1, 2-16:1, 3-16:0), ER membrane
   palmitoyl-CoA + diglyceride (1-18:1, 2-16:1) => CoA + triglyceride (1-18:1, 2-16:1, 3-16:0)  (cytoplasm)
   Genes: ARE1 or ARE2 or DGA1

71. diacylglycerol acyltransferase (1-18:1, 2-16:1, 3-16:1), ER membrane
   palmitoleoyl-CoA(4-) + diglyceride (1-18:1, 2-16:1) => CoA + triglyceride (1-18:1, 2-16:1, 3-16:1)  (cytoplasm)
   Genes: ARE1 or ARE2 or DGA1

72. diacylglycerol acyltransferase (1-18:1, 2-16:1, 3-18:0), ER membrane
   stearoyl-CoA + diglyceride (1-18:1, 2-16:1) => CoA + triglyceride (1-18:1, 2-16:1, 3-18:0)  (cytoplasm)
   Genes: ARE1 or ARE2 or DGA1

73. diacylglycerol acyltransferase (1-18:1, 2-16:1, 3-18:1), ER membrane
   oleoyl-CoA + diglyceride (1-18:1, 2-16:1) => CoA + triglyceride (1-18:1, 2-16:1, 3-18:1)  (cytoplasm)
   Genes: ARE1 or ARE2 or DGA1

74. lysoPA phosphatase (16:0), cytoplasm
   H2O + 1-acyl-sn-glycerol 3-phosphate (16:0) => 2 H+ + phosphate + 1-monoglyceride (16:0)  (cytoplasm)
   Genes: PHM8
   Note: model.S(601,1914) curated (PR #222)

75. lysoPA phosphatase (16:1), cytoplasm
   H2O + 1-acyl-sn-glycerol 3-phosphate (16:1) => 2 H+ + phosphate + 1-monoglyceride (16:1)  (cytoplasm)
   Genes: PHM8
   Note: model.S(601,1915) curated (PR #222)

76. lysoPA phosphatase (18:0), cytoplasm
   H2O + 1-acyl-sn-glycerol 3-phosphate (18:0) => 2 H+ + phosphate + 1-monoglyceride (18:0)  (cytoplasm)
   Genes: PHM8
   Note: model.S(601,1916) curated (PR #222)

77. lysoPA phosphatase (18:1), cytoplasm
   H2O + 1-acyl-sn-glycerol 3-phosphate (18:1) => 2 H+ + phosphate + 1-monoglyceride (18:1)  (cytoplasm)
   Genes: PHM8
   Note: model.S(601,1917) curated (PR #222)

78. TAG lipase (1-16:0, 2-16:1, 3-16:0), lipid particle
   triglyceride (1-16:0, 2-16:1, 3-16:0) + H2O => H+ + palmitate + diglyceride (1-16:0, 2-16:1)  (cytoplasm)
   Genes: LDH1 or TGL4 or TGL3 or TGL5 or ATG15

79. DAG lipase (1-16:0, 2-16:1), lipid particle
   diglyceride (1-16:0, 2-16:1) + H2O => H+ + palmitoleate + 1-monoglyceride (16:0)  (cytoplasm)
   Genes: TGL3

80. MAG lipase (1-16:0), lipid particle
   H2O + 1-monoglyceride (16:0) => H+ + palmitate + glycerol  (cytoplasm)
   Genes: YJU3

81. TAG lipase (1-16:0, 2-16:1, 3-16:1), lipid particle
   triglyceride (1-16:0, 2-16:1, 3-16:1) + H2O => H+ + palmitoleate + diglyceride (1-16:0, 2-16:1)  (cytoplasm)
   Genes: LDH1 or TGL4 or TGL3 or TGL5

82. TAG lipase (1-16:0, 2-16:1, 3-18:0), lipid particle
   triglyceride (1-16:0, 2-16:1, 3-18:0) + H2O => H+ + stearate + diglyceride (1-16:0, 2-16:1)  (cytoplasm)
   Genes: LDH1 or TGL4 or TGL3 or TGL5

83. TAG lipase (1-16:0, 2-16:1, 3-18:1), lipid particle
   triglyceride (1-16:0, 2-16:1, 3-18:1) + H2O => H+ + oleate + diglyceride (1-16:0, 2-16:1)  (cytoplasm)
   Genes: LDH1 or TGL4 or TGL3 or TGL5

84. TAG lipase (1-16:1, 2-16:1, 3-16:0), lipid particle
   triglyceride (1-16:1, 2-16:1, 3-16:0) + H2O => H+ + palmitate + diglyceride (1-16:1, 2-16:1)  (cytoplasm)
   Genes: LDH1 or TGL4 or TGL3 or TGL5

85. DAG lipase (1-16:1, 2-16:1), lipid particle
   diglyceride (1-16:1, 2-16:1) + H2O => H+ + palmitoleate + 1-monoglyceride (16:1)  (cytoplasm)
   Genes: ATG15 or TGL3

86. MAG lipase (1-16:1), lipid particle
   H2O + 1-monoglyceride (16:1) => H+ + palmitoleate + glycerol  (cytoplasm)
   Genes: YJU3

87. TAG lipase (1-16:1, 2-16:1, 3-16:1), lipid particle
   triglyceride (1-16:1, 2-16:1, 3-16:1) + H2O => H+ + palmitoleate + diglyceride (1-16:1, 2-16:1)  (cytoplasm)
   Genes: LDH1 or TGL4 or TGL3 or TGL5

88. TAG lipase (1-16:1, 2-16:1, 3-18:0), lipid particle
   triglyceride (1-16:1, 2-16:1, 3-18:0) + H2O => H+ + stearate + diglyceride (1-16:1, 2-16:1)  (cytoplasm)
   Genes: LDH1 or TGL4 or TGL3 or TGL5

89. TAG lipase (1-16:1, 2-16:1, 3-18:1), lipid particle
   triglyceride (1-16:1, 2-16:1, 3-18:1) + H2O => H+ + oleate + diglyceride (1-16:1, 2-16:1)  (cytoplasm)
   Genes: LDH1 or TGL4 or TGL3 or TGL5

90. TAG lipase (1-18:0, 2-16:1, 3-16:0), lipid particle
   triglyceride (1-18:0, 2-16:1, 3-16:0) + H2O => H+ + palmitate + diglyceride (1-18:0, 2-16:1)  (cytoplasm)
   Genes: LDH1 or TGL4 or TGL3 or TGL5

91. DAG lipase (1-18:0, 2-16:1), lipid particle
   diglyceride (1-18:0, 2-16:1) + H2O => H+ + palmitoleate + 1-monoglyceride (18:0)  (cytoplasm)
   Genes: TGL3

92. MAG lipase (1-18:0), lipid particle
   H2O + 1-monoglyceride (18:0) => H+ + stearate + glycerol  (cytoplasm)
   Genes: YJU3

93. TAG lipase (1-18:0, 2-16:1, 3-16:1), lipid particle
   triglyceride (1-18:0, 2-16:1, 3-16:1) + H2O => H+ + palmitoleate + diglyceride (1-18:0, 2-16:1)  (cytoplasm)
   Genes: LDH1 or TGL4 or TGL3 or TGL5

94. TAG lipase (1-18:0, 2-16:1, 3-18:0), lipid particle
   triglyceride (1-18:0, 2-16:1, 3-18:0) + H2O => H+ + stearate + diglyceride (1-18:0, 2-16:1)  (cytoplasm)
   Genes: LDH1 or TGL4 or TGL3 or TGL5

95. TAG lipase (1-18:0, 2-16:1, 3-18:1), lipid particle
   triglyceride (1-18:0, 2-16:1, 3-18:1) + H2O => H+ + oleate + diglyceride (1-18:0, 2-16:1)  (cytoplasm)
   Genes: LDH1 or TGL4 or TGL3 or TGL5

96. TAG lipase (1-18:1, 2-16:1, 3-16:0), lipid particle
   triglyceride (1-18:1, 2-16:1, 3-16:0) + H2O => H+ + palmitate + diglyceride (1-18:1, 2-16:1)  (cytoplasm)
   Genes: LDH1 or TGL4 or TGL3 or TGL5

97. DAG lipase (1-18:1, 2-16:1), lipid particle
   diglyceride (1-18:1, 2-16:1) + H2O => H+ + palmitoleate + 1-monoglyceride (18:1)  (cytoplasm)
   Genes: TGL3

98. MAG lipase (1-18:1), lipid particle
   H2O + 1-monoglyceride (18:1) => H+ + oleate + glycerol  (cytoplasm)
   Genes: YJU3

99. TAG lipase (1-18:1, 2-16:1, 3-16:1), lipid particle
   triglyceride (1-18:1, 2-16:1, 3-16:1) + H2O => H+ + palmitoleate + diglyceride (1-18:1, 2-16:1)  (cytoplasm)
   Genes: LDH1 or TGL4 or TGL3 or TGL5

100. TAG lipase (1-18:1, 2-16:1, 3-18:0), lipid particle
   triglyceride (1-18:1, 2-16:1, 3-18:0) + H2O => H+ + stearate + diglyceride (1-18:1, 2-16:1)  (cytoplasm)
   Genes: LDH1 or TGL4 or TGL3 or TGL5

101. TAG lipase (1-18:1, 2-16:1, 3-18:1), lipid particle
   triglyceride (1-18:1, 2-16:1, 3-18:1) + H2O => H+ + oleate + diglyceride (1-18:1, 2-16:1)  (cytoplasm)
   Genes: LDH1 or TGL4 or TGL3 or TGL5

102. TAG lipase (1-16:0, 2-18:1, 3-16:0), lipid particle
   triglyceride (1-16:0, 2-18:1, 3-16:0) + H2O => H+ + palmitate + diglyceride (1-16:0, 2-18:1)  (cytoplasm)
   Genes: LDH1 or TGL4 or TGL3 or TGL5

103. DAG lipase (1-16:0, 2-18:1), lipid particle
   diglyceride (1-16:0, 2-18:1) + H2O => H+ + oleate + 1-monoglyceride (16:0)  (cytoplasm)
   Genes: TGL3

104. TAG lipase (1-16:0, 2-18:1, 3-16:1), lipid particle
   triglyceride (1-16:0, 2-18:1, 3-16:1) + H2O => H+ + palmitoleate + diglyceride (1-16:0, 2-18:1)  (cytoplasm)
   Genes: LDH1 or TGL4 or TGL3 or TGL5

105. TAG lipase (1-16:0, 2-18:1, 3-18:0), lipid particle
   triglyceride (1-16:0, 2-18:1, 3-18:0) + H2O => H+ + stearate + diglyceride (1-16:0, 2-18:1)  (cytoplasm)
   Genes: LDH1 or TGL4 or TGL3 or TGL5

106. TAG lipase (1-16:0, 2-18:1, 3-18:1), lipid particle
   triglyceride (1-16:0, 2-18:1, 3-18:1) + H2O => H+ + oleate + diglyceride (1-16:0, 2-18:1)  (cytoplasm)
   Genes: LDH1 or TGL4 or TGL3 or TGL5

107. TAG lipase (1-16:1, 2-18:1, 3-16:0), lipid particle
   triglyceride (1-16:1, 2-18:1, 3-16:0) + H2O => H+ + palmitate + diglyceride (1-16:1, 2-18:1)  (cytoplasm)
   Genes: LDH1 or TGL4 or TGL3 or TGL5

108. DAG lipase (1-16:1, 2-18:1), lipid particle
   diglyceride (1-16:1, 2-18:1) + H2O => H+ + oleate + 1-monoglyceride (16:1)  (cytoplasm)
   Genes: TGL3

109. TAG lipase (1-16:1, 2-18:1, 3-16:1), lipid particle
   triglyceride (1-16:1, 2-18:1, 3-16:1) + H2O => H+ + palmitoleate + diglyceride (1-16:1, 2-18:1)  (cytoplasm)
   Genes: LDH1 or TGL4 or TGL3 or TGL5

110. TAG lipase (1-16:1, 2-18:1, 3-18:0), lipid particle
   triglyceride (1-16:1, 2-18:1, 3-18:0) + H2O => H+ + stearate + diglyceride (1-16:1, 2-18:1)  (cytoplasm)
   Genes: LDH1 or TGL4 or TGL3 or TGL5

111. TAG lipase (1-16:1, 2-18:1, 3-18:1), lipid particle
   triglyceride (1-16:1, 2-18:1, 3-18:1) + H2O => H+ + oleate + diglyceride (1-16:1, 2-18:1)  (cytoplasm)
   Genes: LDH1 or TGL4 or TGL3 or TGL5

112. TAG lipase (1-18:0, 2-18:1, 3-16:0), lipid particle
   triglyceride (1-18:0, 2-18:1, 3-16:0) + H2O => H+ + palmitate + diglyceride (1-18:0, 2-18:1)  (cytoplasm)
   Genes: LDH1 or TGL4 or TGL3 or TGL5

113. DAG lipase (1-18:0, 2-18:1), lipid particle
   diglyceride (1-18:0, 2-18:1) + H2O => H+ + oleate + 1-monoglyceride (18:0)  (cytoplasm)
   Genes: TGL3

114. TAG lipase (1-18:0, 2-18:1, 3-16:1), lipid particle
   triglyceride (1-18:0, 2-18:1, 3-16:1) + H2O => H+ + palmitoleate + diglyceride (1-18:0, 2-18:1)  (cytoplasm)
   Genes: LDH1 or TGL4 or TGL3 or TGL5

115. TAG lipase (1-18:0, 2-18:1, 3-18:0), lipid particle
   triglyceride (1-18:0, 2-18:1, 3-18:0) + H2O => H+ + stearate + diglyceride (1-18:0, 2-18:1)  (cytoplasm)
   Genes: LDH1 or TGL4 or TGL3 or TGL5

116. TAG lipase (1-18:0, 2-18:1, 3-18:1), lipid particle
   triglyceride (1-18:0, 2-18:1, 3-18:1) + H2O => H+ + oleate + diglyceride (1-18:0, 2-18:1)  (cytoplasm)
   Genes: LDH1 or TGL4 or TGL3 or TGL5

117. TAG lipase (1-18:1, 2-18:1, 3-16:0), lipid particle
   triglyceride (1-18:1, 2-18:1, 3-16:0) + H2O => H+ + palmitate + diglyceride (1-18:1, 2-18:1)  (cytoplasm)
   Genes: LDH1 or TGL4 or TGL3 or TGL5

118. DAG lipase (1-18:1, 2-18:1), lipid particle
   diglyceride (1-18:1, 2-18:1) + H2O => H+ + oleate + 1-monoglyceride (18:1)  (cytoplasm)
   Genes: TGL3

119. TAG lipase (1-18:1, 2-18:1, 3-16:1), lipid particle
   triglyceride (1-18:1, 2-18:1, 3-16:1) + H2O => H+ + palmitoleate + diglyceride (1-18:1, 2-18:1)  (cytoplasm)
   Genes: LDH1 or TGL4 or TGL3 or TGL5

120. TAG lipase (1-18:1, 2-18:1, 3-18:0), lipid particle
   triglyceride (1-18:1, 2-18:1, 3-18:0) + H2O => H+ + stearate + diglyceride (1-18:1, 2-18:1)  (cytoplasm)
   Genes: LDH1 or TGL4 or TGL3 or TGL5

121. TAG lipase (1-18:1, 2-18:1, 3-18:1), lipid particle
   triglyceride (1-18:1, 2-18:1, 3-18:1) + H2O => H+ + oleate + diglyceride (1-18:1, 2-18:1)  (cytoplasm)
   Genes: LDH1 or TGL4 or TGL3 or TGL5

122. DAG lipase (1-16:0, 2-18:1), mitochondrion
   H2O + diglyceride (1-16:0, 2-18:1) => H+ + 1-monoglyceride (16:0) + oleate  (cytoplasm)
   Genes: TGL2

123. DAG lipase (1-16:1, 2-18:1), mitochondrion
   H2O + diglyceride (1-16:1, 2-18:1) => H+ + oleate + 1-monoglyceride (16:1)  (cytoplasm)
   Genes: TGL2

124. DAG lipase (1-18:0, 2-18:1), mitochondrion
   H2O + diglyceride (1-18:0, 2-18:1) => H+ + oleate + 1-monoglyceride (18:0)  (cytoplasm)
   Genes: TGL2

125. DAG lipase (1-18:1, 2-18:1), mitochondrion
   H2O + diglyceride (1-18:1, 2-18:1) => H+ + oleate + 1-monoglyceride (18:1)  (cytoplasm)
   Genes: TGL2

126. PC phospholipase A2 (1-16:0, 2-16:1), lipid particle
   H2O + phosphatidylcholine (1-16:0, 2-16:1) => H+ + palmitoleate + 1-acylglycerophosphocholine (16:0)  (cytoplasm)
   Genes: TGL4

127. PC phospholipase A2 (1-16:1, 2-16:1), lipid particle
   H2O + phosphatidylcholine (1-16:1, 2-16:1) => H+ + palmitoleate + 1-acylglycerophosphocholine (16:1)  (cytoplasm)
   Genes: TGL4

128. PC phospholipase A2 (1-18:0, 2-16:1), lipid particle
   H2O + phosphatidylcholine (1-18:0, 2-16:1) => H+ + palmitoleate + 1-acylglycerophosphocholine (18:0)  (cytoplasm)
   Genes: TGL4

129. PC phospholipase A2 (1-18:1, 2-16:1), lipid particle
   H2O + phosphatidylcholine (1-18:1, 2-16:1) => H+ + palmitoleate + 1-acylglycerophosphocholine (18:1)  (cytoplasm)
   Genes: TGL4

130. PC phospholipase A2 (1-16:0, 2-18:1), lipid particle
   H2O + phosphatidylcholine (1-16:0, 2-18:1) => H+ + oleate + 1-acylglycerophosphocholine (16:0)  (cytoplasm)
   Genes: TGL4

131. PC phospholipase A2 (1-16:1, 2-18:1), lipid particle
   H2O + phosphatidylcholine (1-16:1, 2-18:1) => H+ + oleate + 1-acylglycerophosphocholine (16:1)  (cytoplasm)
   Genes: TGL4

132. PC phospholipase A2 (1-18:0, 2-18:1), lipid particle
   H2O + phosphatidylcholine (1-18:0, 2-18:1) => H+ + oleate + 1-acylglycerophosphocholine (18:0)  (cytoplasm)
   Genes: TGL4

133. PC phospholipase A2 (1-18:1, 2-18:1), lipid particle
   H2O + phosphatidylcholine (1-18:1, 2-18:1) => H+ + oleate + 1-acylglycerophosphocholine (18:1)  (cytoplasm)
   Genes: TGL4

134. PE phospholipase A2 (1-16:0, 2-16:1), lipid particle
   H2O + phosphatidylethanolamine (1-16:0, 2-16:1) => H+ + palmitoleate + 1-acylglycerophosphoethanolamine (16:0)  (cytoplasm)
   Genes: TGL4

135. lysoPE (1-16:0) oleoyl-CoA acyltransferase, lipid particle
   oleoyl-CoA + 1-acylglycerophosphoethanolamine (16:0) => CoA + phosphatidylethanolamine (1-16:0, 2-18:1)  (cytoplasm)
   Genes: TGL3

136. PE phospholipase A2 (1-16:0, 2-18:1), lipid particle
   H2O + phosphatidylethanolamine (1-16:0, 2-18:1) => H+ + oleate + 1-acylglycerophosphoethanolamine (16:0)  (cytoplasm)
   Genes: TGL4

137. PE phospholipase A2 (1-16:1, 2-16:1), lipid particle
   H2O + phosphatidylethanolamine (1-16:1, 2-16:1) => H+ + palmitoleate + 1-acylglycerophosphoethanolamine (16:1)  (cytoplasm)
   Genes: TGL4

138. lysoPE (1-16:1) oleoyl-CoA acyltransferase, lipid particle
   oleoyl-CoA + 1-acylglycerophosphoethanolamine (16:1) => CoA + phosphatidylethanolamine (1-16:1, 2-18:1)  (cytoplasm)
   Genes: TGL3

139. PE phospholipase A2 (1-16:1, 2-18:1), lipid particle
   H2O + phosphatidylethanolamine (1-16:1, 2-18:1) => H+ + oleate + 1-acylglycerophosphoethanolamine (16:1)  (cytoplasm)
   Genes: TGL4

140. PE phospholipase A2 (1-18:0, 2-16:1), lipid particle
   H2O + phosphatidylethanolamine (1-18:0, 2-16:1) => H+ + palmitoleate + 1-acylglycerophosphoethanolamine (18:0)  (cytoplasm)
   Genes: TGL4

141. lysoPE (1-18:0) oleoyl-CoA acyltransferase, lipid particle
   oleoyl-CoA + 1-acylglycerophosphoethanolamine (18:0) => CoA + phosphatidylethanolamine (1-18:0, 2-18:1)  (cytoplasm)
   Genes: TGL3

142. PE phospholipase A2 (1-18:0, 2-18:1), lipid particle
   H2O + phosphatidylethanolamine (1-18:0, 2-18:1) => H+ + oleate + 1-acylglycerophosphoethanolamine (18:0)  (cytoplasm)
   Genes: TGL4

143. PE phospholipase A2 (1-18:1, 2-16:1), lipid particle
   H2O + phosphatidylethanolamine (1-18:1, 2-16:1) => H+ + palmitoleate + 1-acylglycerophosphoethanolamine (18:1)  (cytoplasm)
   Genes: TGL4

144. lysoPE (1-18:1) oleoyl-CoA acyltransferase, lipid particle
   oleoyl-CoA + 1-acylglycerophosphoethanolamine (18:1) => CoA + phosphatidylethanolamine (1-18:1, 2-18:1)  (cytoplasm)
   Genes: TGL3

145. PE phospholipase A2 (1-18:1, 2-18:1), lipid particle
   H2O + phosphatidylethanolamine (1-18:1, 2-18:1) => H+ + oleate + 1-acylglycerophosphoethanolamine (18:1)  (cytoplasm)
   Genes: TGL4

146. PA kinase (1-16:0, 2-16:1), Golgi membrane
   phosphatidate (1-16:0, 2-16:1) + H+ + ATP <=> ADP + 1,2-diacylglycerol 3-diphosphate (1-16:0, 2-16:1)  (cytoplasm)
   Note: model.S(1640,2934) curated (PR #222)

147. PA kinase (1-16:1, 2-16:1), Golgi membrane
   phosphatidate (1-16:1, 2-16:1) + H+ + ATP <=> ADP + 1,2-diacylglycerol 3-diphosphate (1-16:1, 2-16:1)  (cytoplasm)
   Note: model.S(1640,2935) curated (PR #222)

148. PA kinase (1-18:0, 2-16:1), Golgi membrane
   phosphatidate (1-18:0, 2-16:1) + H+ + ATP <=> ADP + 1,2-diacylglycerol 3-diphosphate (1-18:0, 2-16:1)  (cytoplasm)
   Note: model.S(1640,2936) curated (PR #222)

149. PA kinase (1-18:1, 2-16:1), Golgi membrane
   phosphatidate (1-18:1, 2-16:1) + H+ + ATP <=> ADP + 1,2-diacylglycerol 3-diphosphate (1-18:1, 2-16:1)  (cytoplasm)
   Note: model.S(1640,2937) curated (PR #222)

150. PA kinase (1-16:0, 2-18:1), Golgi membrane
   phosphatidate (1-16:0, 2-18:1) + H+ + ATP <=> ADP + 1,2-diacylglycerol 3-diphosphate (1-16:0, 2-18:1)  (cytoplasm)
   Note: model.S(1640,2938) curated (PR #222)

151. PA kinase (1-16:1, 2-18:1), Golgi membrane
   phosphatidate (1-16:1, 2-18:1) + H+ + ATP <=> ADP + 1,2-diacylglycerol 3-diphosphate (1-16:1, 2-18:1)  (cytoplasm)
   Note: model.S(1640,2939) curated (PR #222)

152. PA kinase (1-18:0, 2-18:1), Golgi membrane
   phosphatidate (1-18:0, 2-18:1) + H+ + ATP <=> ADP + 1,2-diacylglycerol 3-diphosphate (1-18:0, 2-18:1)  (cytoplasm)
   Note: model.S(1640,2940) curated (PR #222)

153. PA kinase (1-18:1, 2-18:1), Golgi membrane
   phosphatidate (1-18:1, 2-18:1) + H+ + ATP <=> ADP + 1,2-diacylglycerol 3-diphosphate (1-18:1, 2-18:1)  (cytoplasm)
   Note: model.S(1640,2941) curated (PR #222)

154. PA kinase (1-16:0, 2-16:1), vacuolar membrane
   phosphatidate (1-16:0, 2-16:1) + H+ + ATP <=> ADP + 1,2-diacylglycerol 3-diphosphate (1-16:0, 2-16:1)  (cytoplasm)
   Note: model.S(1658,2942) curated (PR #222)

155. PA kinase (1-16:1, 2-16:1), vacuolar membrane
   phosphatidate (1-16:1, 2-16:1) + H+ + ATP <=> ADP + 1,2-diacylglycerol 3-diphosphate (1-16:1, 2-16:1)  (cytoplasm)
   Note: model.S(1658,2943) curated (PR #222)

156. PA kinase (1-18:0, 2-16:1), vacuolar membrane
   phosphatidate (1-18:0, 2-16:1) + H+ + ATP <=> ADP + 1,2-diacylglycerol 3-diphosphate (1-18:0, 2-16:1)  (cytoplasm)
   Note: model.S(1658,2944) curated (PR #222)

157. PA kinase (1-18:1, 2-16:1), vacuolar membrane
   phosphatidate (1-18:1, 2-16:1) + H+ + ATP <=> ADP + 1,2-diacylglycerol 3-diphosphate (1-18:1, 2-16:1)  (cytoplasm)
   Note: model.S(1658,2945) curated (PR #222)

158. PA kinase (1-16:0, 2-18:1), vacuolar membrane
   phosphatidate (1-16:0, 2-18:1) + H+ + ATP <=> ADP + 1,2-diacylglycerol 3-diphosphate (1-16:0, 2-18:1)  (cytoplasm)
   Note: model.S(1658,2946) curated (PR #222)

159. PA kinase (1-16:1, 2-18:1), vacuolar membrane
   phosphatidate (1-16:1, 2-18:1) + H+ + ATP <=> ADP + 1,2-diacylglycerol 3-diphosphate (1-16:1, 2-18:1)  (cytoplasm)
   Note: model.S(1658,2947) curated (PR #222)

160. PA kinase (1-18:0, 2-18:1), vacuolar membrane
   phosphatidate (1-18:0, 2-18:1) + H+ + ATP <=> ADP + 1,2-diacylglycerol 3-diphosphate (1-18:0, 2-18:1)  (cytoplasm)
   Note: model.S(1658,2948) curated (PR #222)

161. PA kinase (1-18:1, 2-18:1), vacuolar membrane
   phosphatidate (1-18:1, 2-18:1) + H+ + ATP <=> ADP + 1,2-diacylglycerol 3-diphosphate (1-18:1, 2-18:1)  (cytoplasm)
   Note: model.S(1658,2949) curated (PR #222)

162. acyl-CoA:sn-glycerol-3-phosphate 1-O-acyltransferase
   Acyl-CoA + 1-acyl-sn-glycerol 3-phosphate <=> CoA + 1,2-diacyl-sn-glycerol 3-phosphate  (cytoplasm)
   Genes: ICT1 or LOA1
   Note: added after new annotation (PR #142)

163. Glycerol-2-phosphate phosphohydrolase
   H2O + glycerol 2-phosphate(2-) => glycerol + phosphate  (cytoplasm)

164. glycerol-1-phosphate phosphohydrolase
   H2O + glycerol 1-phosphate => glycerol + phosphate  (cytoplasm)
   Genes: GPP1 or GPP2
   Note: added after the Biolog update (PR #149); glycerol 1-phosphate_P Source

Subsystem: Glycerolipid metabolism